AGORA2 Cutibacterium acnes TypeIA2 P acn17: Zeatin biosynthesis
Organism: Cutibacterium acnes TypeIA2 P acn17
3 reactions and 3 genes.

- ATP + Dimethylallyl diphosphate + H+ <-> Isopentenyladenosine-5-triphosphate + Diphosphate in the cytosol. 2-Isopentenyl-diphosphate:ATP delta2-isopentenyltransferase, encoded by WP_002517047.1 or TIA2EST22_RS01400.
- O-Acetyl-L-serine + trans-Zeatin <-> Acetate + H+ + Lupinate in the cytosol. O-Acetyl-L-serine acetate-lyase (adding N6-substituted adenine), encoded by WP_002515322.1.
- ADP + Dimethylallyl diphosphate + H+ <-> Isopnetenyladenosine-5-diphosphate + Diphosphate in the cytosol. 2-Isopentenyl-diphosphate:ADP delta2-isopentenyltransferase, encoded by WP_002517047.1 or TIA2EST22_RS01400.